Primary bile acid biosynthesis in Ligilactobacillus aviarius
Subsystem of Lactobacillus aviarius strain UMNLAv98 (Tjmoutinho/Lactobacillus), a genome-scale metabolic model of Ligilactobacillus aviarius. It holds 6 reactions and 3 genes.
The model file names no subsystems; reactions are grouped by the subsystem or pathway that their identifiers have in BiGG, VMH, KEGG or MetaCyc, so a group may be only a fragment of its pathway.

1. chenodeoxycholoyltaurine amidohydrolase (rxn02796_c), EC 3.5.1.24, 3.5.1.74
   H2O + Taurochenodeoxycholate ⇌ Taurine + Chenodiol  (cytosol)
   Genes: 1606__SBML_DOT?SBML_DOT__peg_._1133 or 1606__SBML_DOT?SBML_DOT__peg_._774

2. Taurocholate amidohydrolase (rxn02015_c), EC 3.5.1.24
   H2O + Taurocholate ⇌ Taurine + Cholate  (cytosol)
   Genes: 1606__SBML_DOT?SBML_DOT__peg_._1133 or 1606__SBML_DOT?SBML_DOT__peg_._774

3. Glycocholate amidohydrolase (rxn04068_c), EC 3.5.1.24
   H2O + Glycocholate ⇌ Glycine + Cholate  (cytosol)
   Genes: 1606__SBML_DOT?SBML_DOT__peg_._1133 or 1606__SBML_DOT?SBML_DOT__peg_._774

4. Glycochenodeoxycholate amidohydrolase (rxn02795_c), EC 3.5.1.24
   H2O + Glycochenodeoxycholate ⇌ Glycine + Chenodiol  (cytosol)
   Genes: 1606__SBML_DOT?SBML_DOT__peg_._1133 or 1606__SBML_DOT?SBML_DOT__peg_._774

5. 3alpha,7alpha,12alpha-trihydroxy-5beta-cholanoyl-CoA:propanoyl-CoA C-acyltransferase (rxn02639_c), EC 2.3.1.176
   Propionyl-CoA + Choloyl-CoA ⇌ CoA + 3alpha,7alpha,12alpha-Trihydroxy-5beta-24-oxocholestanoyl-CoA  (cytosol)
   Genes: 1606__SBML_DOT?SBML_DOT__peg_._76

6. Propanoyl-CoA:acetyl-CoA C-acyltransferase (rxn14138_c), EC 2.3.1.176
   Propionyl-CoA + Chenodeoxycholoyl-CoA ⇌ CoA + 3alpha,7alpha-Dihydroxy-5beta-24-oxocholestanoyl-CoA  (cytosol)
   Genes: 1606__SBML_DOT?SBML_DOT__peg_._76

Genes: 1606__SBML_DOT?SBML_DOT__peg_._1133, 1606__SBML_DOT?SBML_DOT__peg_._774, 1606__SBML_DOT?SBML_DOT__peg_._76